One subsystem of Longilinea_sp (FreilichLab/Supplementary_methanogenesis), a genome-scale metabolic model of an organism or community that the file does not name: 11 reactions and 10 genes.
The model file names no subsystems; reactions are grouped by the subsystem or pathway that their identifiers have in BiGG, VMH, KEGG or MetaCyc, so a group may be only a fragment of its pathway.

1. S methyl 5 thioadenosine phosphate S methyl 5 thio alpha D ribosyl transferase, EC 2.4.2.28
   Phosphate + H+ + 5-Methylthioadenosine <-> methylthioribose-1-phosphate + Adenine  (cytosol_0)
   Genes: fig_6666666_929602_peg_438

2. rxn01905, EC 1.4.1.-
   3-Sulfinoalanine + NAD + H2O <-> NH3 + H+ + 3-Sulfinopyruvate + NADH  (cytosol_0)
   Genes: fig_6666666_929602_peg_1529

3. Reaction Added from: gene association: original name:L-Serine hydro-lyase added from:Thermomicrobium_SEED_model, EC 4.3.1.17
   L-Serine -> H2O + Dehydroalanine  (cytosol_0)

4. acetyl CoA L serine O acetyltransferase, EC 2.3.1.30
   L-Serine + Acetyl-CoA -> O-Acetyl-L-serine + CoA  (cytosol_0)
   Genes: fig_6666666_929602_peg_2123 or fig_6666666_929602_peg_888

5. O3 acetyl L serine hydrogen sulfide 2 amino 2 carboxyethyltransferase, EC 2.5.1.47, 2.5.1.65
   O-Acetyl-L-serine + H2S -> H+ + Acetate + L-Cysteine  (cytosol_0)
   Genes: fig_6666666_929602_peg_3093

6. ATP L methionine S adenosyltransferase, EC 2.5.1.6
   L-Methionine + ATP + H2O -> Phosphate + S-Adenosyl-L-methionine + PPi  (cytosol_0)
   Genes: fig_6666666_929602_peg_2460

7. Reaction Added from: gene association: original name:S-adenosyl-L-methionine carboxy-lyase [(5-deoxy-5-adenosyl)(3-aminopropyl)methylsulfonium-forming] added from:Thermomicrobium_SEED_model, EC 4.1.1.50
   H+ + S-Adenosyl-L-methionine <-> S-Adenosylmethioninamine + CO2  (cytosol_0)

8. Reaction Added from: gene association: original name:S-Adenosyl-L-methionine:L-homocysteine S-methyltransferase added from:Thermomicrobium_SEED_model, EC 2.1.1.10
   S-Adenosyl-L-methionine + Homocysteine <-> H+ + L-Methionine + S-Adenosyl-homocysteine  (cytosol_0)

9. S-Adenosyl-L-homocysteine hydrolase, EC 3.3.1.1
   S-Adenosyl-homocysteine + H2O <-> Homocysteine + Adenosine  (cytosol_0)
   Genes: fig_6666666_929602_peg_2305

10. 5-Methyltetrahydrofolate:L-homocysteine S-methyltransferase, EC 2.1.1.13
   5-Methyltetrahydrofolate + Homocysteine <-> L-Methionine + Tetrahydrofolate  (cytosol_0)
   Genes: fig_6666666_929602_peg_2136 or fig_6666666_929602_peg_2695 or fig_6666666_929602_peg_3001

11. Reaction Added from: gene association: original name:L-methionine methanethiol-lyase (deaminating;2-oxobutanoate-forming) added from:Thermomicrobium_SEED_model, EC 4.4.1.11
   L-Methionine + H2O -> NH3 + MTTL + 2-Oxobutyrate  (cytosol_0)

Genes: fig_6666666_929602_peg_438, fig_6666666_929602_peg_3093, fig_6666666_929602_peg_2460, fig_6666666_929602_peg_1529, fig_6666666_929602_peg_2305, fig_6666666_929602_peg_2123, fig_6666666_929602_peg_888, fig_6666666_929602_peg_2136, fig_6666666_929602_peg_2695, fig_6666666_929602_peg_3001

Subsystem: Cysteine and methionine metabolism